One subsystem of ModelinRefCondition_mppp9om (SystemsBioinformatics/cbmpy), a genome-scale metabolic model of an organism or community that the file does not name: 4 reactions.
The model file names no subsystems; reactions are grouped by the subsystem or pathway that their identifiers have in BiGG, VMH, KEGG or MetaCyc, so a group may be only a fragment of its pathway.

- NADH + 2 Cob(II)yrinate a,c diamide => H+ + NAD+ + 2 Cob(I)yrinate a,c diamide in the cytosol. cob(II)yrinic acid a,c-diamide reductase, no gene assigned.
- CTP + L-Cysteine + D-4'-Phosphopantothenate => H+ + Phosphate + CDP + N-((R)-4-Phosphopantothenoyl)-L-cysteine in the cytosol. phosphopantothenate-cysteine ligase (EC 6.3.2.5), no gene assigned.
- ATP + Adenosyl cobyrinate hexaamide, Adenosylcobyric acid + D-1-Aminopropan-2-ol O-phosphate => ADP + H+ + Adenosyl cobinamide phosphate + Phosphate in the cytosol. adenosylcobinamide-phosphate synthase (EC 6.3.1.10), no gene assigned.
- ATP + Adenosyl cobyrinate hexaamide, Adenosylcobyric acid + 1-Aminopropan-2-ol => ADP + H+ + Phosphate + Adenosyl cobinamide in the cytosol. adenosylcobinamide-phosphate synthase (EC 6.3.1.10), no gene assigned.

Subsystem: Vitamins and Cofactor Biosynthesis